Glycerophospholipid metabolism in Bacteroidales bacterium UBA3290
Subsystem of 1950478.0 (lanl/friendlyNets), a genome-scale metabolic model of Bacteroidales bacterium UBA3290. It holds 3 reactions and 2 genes.
The model file names no subsystems; reactions are grouped by the subsystem or pathway that their identifiers have in BiGG, VMH, KEGG or MetaCyc, so a group may be only a fragment of its pathway.

1. sn-Glycerol-3-phosphate:NADP+ 2-oxidoreductase (rxn00612_c0), EC 1.1.1.94
   NADP + Glycerol-3-phosphate ⇌ NADPH + H+ + Glycerone-phosphate  (cytosol)
   Genes: MDA3822087.1

2. sn-Glycerol-3-phosphate:NAD+ 2-oxidoreductase (rxn00611_c0), EC 1.1.1.8, 1.1.1.94
   NAD + Glycerol-3-phosphate ⇌ NADH + H+ + Glycerone-phosphate  (cytosol)
   Genes: MDA3822087.1

3. sn-Glycerol-3-phosphate:(acceptor) 2-oxidoreductase (rxn00616_c0), EC 1.1.5.3, 1.1.99.5
   FAD + H+ + Glycerol-3-phosphate ⇌ Glycerone-phosphate + FADH2  (cytosol)
   Genes: MDA3821219.1